The Consensus Genome-Scale Metabolic Model of Yeast (hongzhonglu/digital_cell_course): Starch and sucrose metabolism
Organism: Saccharomyces cerevisiae S288C
10 reactions and 25 genes.

- UDP-D-glucose [cytoplasm] => (1->3)-beta-D-glucan [cell envelope] + H+ [cytoplasm] + UDP [cytoplasm]. 1,3-beta-glucan synthase (EC 2.4.1.34), encoded by (RHO1 [YPR165W] and FKS1 [YLR342W]) or (RHO1 [YPR165W] and GSC2 [YGR032W]) or (RHO1 [YPR165W] and FKS3 [YMR306W]). PMID 7649185. MetaNetX ID curated (PR #220)
- UDP-D-glucose [cytoplasm] => (1->6)-beta-D-glucan [cell envelope] + H+ [cytoplasm] + UDP [cytoplasm]. 1,6-beta-glucan synthase, encoded by SKN1 [YGR143W] or KRE6 [YPR159W]. PMID 8321211.
- D-glucose 6-phosphate + UDP-D-glucose => alpha,alpha-trehalose 6-phosphate + H+ + UDP in the cytoplasm. alpha,alpha-trehalose-phosphate synthase (UDP-forming) (EC 2.4.1.15, 3.1.3.12), encoded by (TPS1 [YBR126C] and TPS2 [YDR074W] and TSL1 [YML100W]) or (TPS1 [YBR126C] and TPS2 [YDR074W] and TPS3 [YMR261C]). PMID 21623372. MetaNetX ID curated (PR #220)
- alpha,alpha-trehalose 6-phosphate + H2O => phosphate + trehalose in the cytoplasm. trehalose-phosphatase (EC 2.4.1.15, 3.1.3.12), encoded by (TPS1 [YBR126C] and TPS2 [YDR074W] and TSL1 [YML100W]) or (TPS1 [YBR126C] and TPS2 [YDR074W] and TPS3 [YMR261C]). PMID 21623372.
- H2O + maltose => 2 D-glucose in the cytoplasm. alpha-glucosidase (EC 3.2.1.10, 3.2.1.20), encoded by MAL32 [YBR299W] or IMA1 [YGR287C] or MAL12 [YGR292W] or IMA3 [YIL172C] or IMA5 [YJL216C] or IMA4 [YJL221C]. MetaNetX ID curated (PR #220) | KEGG ID curated (PR #220) | alternative KEGG ID R06084 (PR #220)
- (1->3)-beta-D-glucan + H2O => D-glucose in the extracellular. exo-1,3-beta-glucan glucohydrase (EC 3.2.1.58, 3.2.1.6), encoded by EXG2 [YDR261C] or BGL2 [YGR282C] or EXG1 [YLR300W] or DSE4 [YNR067C] or SPR1 [YOR190W]. PMID 8458852.
- H2O + turanose <=> D-fructose + D-glucose in the extracellular. alpha-glucosidase (EC 3.2.1.20), encoded by MAL32 [YBR299W] or MAL12 [YGR292W]. added after the Biolog update (PR #149); sabiork:11699;turanose_C Source
- UDP-D-glucose => glycogen + H+ + UDP in the cytoplasm. glycogen (starch) synthase (EC 2.4.1.11, 2.4.1.186), encoded by (GSY1 [YFR015C] and GLG2 [YJL137C]) or (GSY1 [YFR015C] and GLG1 [YKR058W]) or (GLG2 [YJL137C] and GSY2 [YLR258W]) or (GLG1 [YKR058W] and GSY2 [YLR258W]). PMID 8900126. MetaNetX ID curated (PR #220) | model.S(610,399) curated (PR #222)
- H2O + 6-O-alpha-D-glucopyranosyl-D-fructofuranose => D-fructose + D-glucose in the cytoplasm. alpha-glucosidase (EC 3.2.1.20), no gene assigned. added after the Biolog update (PR #149); sabiork:11700;6-O-alpha-D-glucopyranosyl-D-fructofuranose_C Source
- H2O + alpha-maltotriose => D-glucose + maltose in the extracellular. Maltodextrin glucosidase (maltotriose) (EC 3.2.1.20), encoded by MAL32 [YBR299W] or MAL12 [YGR292W]. added after the Biolog update (PR #149); seed:rxn05746;alpha-maltotriose_C Source